D-Amino acid metabolism - Enterobacter sp. DSM 30060
KEGG pathway ens00470
Organism: Enterobacter sp. DSM 30060 (Prokaryotes > Bacteria > Enterobacteria > Enterobacter)
Genes are placed on KEGG's reference pathway by orthology. The organism may not use every step.
Class: Metabolism > Metabolism of other amino acids

[Reactions]
* L-Arginine <=> D-Arginine (R00567, EC 5.1.1.10). Catalysed by amino-acid racemase: HWQ15_03595.
* L-Alanine <=> D-Alanine (R00401, EC 5.1.1.1). Catalysed by alanine racemase: alr (HWQ15_09890), dadX (HWQ15_21480).
* D-Alanine => D-Alanyl-D-alanine. ATP + 2 D-Alanine <=> ADP + Orthophosphate + D-Alanyl-D-alanine (R01150, EC 6.3.2.4). Catalysed by D-alanine-D-alanine ligase: HWQ15_12100.
* L-Glutamine <=> D-Glutamine (R00579, EC 5.1.1.10). Catalysed by amino-acid racemase: HWQ15_03595.
* D-Glutamine => D-Glutamate. D-Glutamine + H2O <=> D-Glutamate + Ammonia (R01579, EC 3.5.1.2). Catalysed by glutaminase: glsB (HWQ15_19440).
* D-Glutamate => UDP-N-acetylmuramoyl-L-alanyl-D-glutamate. ATP + UDP-N-acetylmuramoyl-L-alanine + D-Glutamate <=> ADP + Orthophosphate + UDP-N-acetylmuramoyl-L-alanyl-D-glutamate (R02783, EC 6.3.2.9). Catalysed by UDP-N-acetylmuramoylalanine--D-glutamate ligase: murD (HWQ15_12080).
* N-Acetyl-D-glutamate <=> N-Acetyl-L-glutamate (R13097, EC 5.1.1.25). Catalysed by L-Ala-D/L-Glu epimerase / N-acetyl-D-glutamate racemase: ycjG (HWQ15_20640).
* L-Glutamate <=> D-Glutamate (R00260, EC 5.1.1.3). Catalysed by glutamate racemase: murI (HWQ15_07440).
* L-Serine <=> D-Serine (R00589, EC 5.1.1.10). Catalysed by amino-acid racemase: HWQ15_03595.
* D-Serine <=> Pyruvate. D-Serine <=> Pyruvate + Ammonia (R00221, EC 4.3.1.18). Catalysed by D-serine dehydratase: dsdA (HWQ15_08300).
* L-Ornithine <=> D-Ornithine (R00672, EC 5.1.1.10). Catalysed by amino-acid racemase: HWQ15_03595.
* D-Phenylalanine => Phenylpyruvate. D-Phenylalanine + H2O + Quinone <=> Phenylpyruvate + Ammonia + Hydroquinone (R01374, EC 1.4.5.1). Catalysed by D-amino-acid dehydrogenase: HWQ15_21485.
* L-Cysteine <=> D-Cysteine (R00903, EC 5.1.1.10). Catalysed by amino-acid racemase: HWQ15_03595.
* D-Cysteine => Pyruvate. D-Cysteine + H2O <=> Hydrogen sulfide + Ammonia + Pyruvate (R01874, EC 4.4.1.15). Catalysed by D-cysteine desulfhydrase: dcyD (HWQ15_22220).
* LL-2,6-Diaminoheptanedioate <=> meso-2,6-Diaminoheptanedioate (R02735, EC 5.1.1.7). Catalysed by diaminopimelate epimerase: dapF (HWQ15_09260).
* meso-2,6-Diaminoheptanedioate => L-Lysine. meso-2,6-Diaminoheptanedioate <=> L-Lysine + CO2 (R00451, EC 4.1.1.20). Catalysed by diaminopimelate decarboxylase: lysA (HWQ15_03585).
* L-Lysine <=> D-Lysine (R00460, EC 5.1.1.10). Catalysed by amino-acid racemase: HWQ15_03595.
